De Novo Triacylglycerol Biosynthesis TG(18:0/20:3(5Z,8Z,11Z)/18:4(6Z,9Z,12Z,15Z)) (SMP0018527, PW019402)

Organism: Homo sapiens
Category: Metabolic

Summary
A triglyceride (TG, triacylglycerol, TAG, or triacylglyceride) is an ester derived from glycerol and three fatty acids. Triglycerides are the main constituents of body fat in humans and other animals, as well as vegetable fat. They are also present in the blood to enable the bidirectional transference of adipose fat and blood glucose from the liver, and are a major component of human skin oils. (Wikipedia) De novo biosynthesis of triglycerides is also known as the phosphatidic acid pathway, and it is mainly associated with the liver and adipose tissue. All membrane-localized enzymes are coloured dark green in the image. First, dihydroxyacetone phosphate (or glycerone phosphate) from glycolysis is used by the cytosolic enzyme glycerol-3-phosphate dehydrogenase [NAD(+)] to synthesize sn-glycerol 3-phosphate. Second, the mitochondrial outer membrane enzyme glycerol-3-phosphate acyltransferase esterifies an acyl-group to the sn-1 position of sn-glycerol 3-phosphate to form 1-acyl-sn-glycerol 3-phosphate (lysophosphatidic acid or LPA). The next three steps are localized to the endoplasmic reticulum membrane. The enzyme 1-acyl-sn-glycerol-3-phosphate acyltransferase converts LPA into phosphatidic acid (1,2-diacyl-sn-glycerol 3-phosphate) by esterifying an acyl-group to the sn-2 position of the glycerol backbone. Next, magnesium-dependent phosphatidate phosphatase catalyzes the conversion of phosphatidic acid into diacylglycerol. Last, the enzyme diacylglycerol O-acyltransferase synthesizes triacylglycerol from diacylglycerol and a fatty acyl-CoA.

Proteins
Glycerol-3-phosphate acyltransferase 1, mitochondrial (GPAM, Q9HCL2); Glycerol-3-phosphate dehydrogenase [NAD(+)], cytoplasmic (GPD1, P21695); 1-acyl-sn-glycerol-3-phosphate acyltransferase alpha (AGPAT1, Q99943); Diacylglycerol O-acyltransferase 1 (DGAT1, O75907); Phosphatidate phosphatase LPIN1 (LPIN1, Q14693)

Metabolites
Coenzyme A; DG(18:0/20:3(5Z,8Z,11Z)/0:0); Dihydroxyacetone phosphate; Glycerol 3-phosphate; Hydrogen Ion; LPA(18:0/0:0); Meadoyl-CoA; NAD; NADH; PA(18:0/20:3(5Z,8Z,11Z)); Phosphate; Stearidonoyl-CoA; Stearoyl-CoA; TG(18:0/20:3(5Z,8Z,11Z)/18:4(6Z,9Z,12Z,15Z)); Water

Reactions
1. NADH + Dihydroxyacetone phosphate + Hydrogen Ion => NAD + Glycerol 3-phosphate; catalyst: Glycerol-3-phosphate dehydrogenase [NAD(+)], cytoplasmic (GPD1)
2. Stearoyl-CoA + Glycerol 3-phosphate => Coenzyme A + LPA(18:0/0:0); catalyst: Glycerol-3-phosphate acyltransferase 1, mitochondrial (GPAM)
3. LPA(18:0/0:0) + Meadoyl-CoA => Coenzyme A + PA(18:0/20:3(5Z,8Z,11Z)); catalyst: 1-acyl-sn-glycerol-3-phosphate acyltransferase alpha (AGPAT1)
4. Water + PA(18:0/20:3(5Z,8Z,11Z)) => DG(18:0/20:3(5Z,8Z,11Z)/0:0) + Phosphate; catalyst: Phosphatidate phosphatase LPIN1 (LPIN1)
5. DG(18:0/20:3(5Z,8Z,11Z)/0:0) + Stearidonoyl-CoA => Coenzyme A + TG(18:0/20:3(5Z,8Z,11Z)/18:4(6Z,9Z,12Z,15Z)); catalyst: Diacylglycerol O-acyltransferase 1 (DGAT1)

Linked pathways
Glycolysis via Dihydroxyacetone phosphate

References
PMID 18238778, PMID 21873652, PMID 16214399, PMID 8944226, PMID 24549054, PMID 7772607, PMID 14702039, PMID 17974005